One subsystem of Annotated_Hydrocow_Kbase (AzizBenA/iABA974_SoF1_GEM), a genome-scale metabolic model of an organism or community that the file does not name: 13 reactions and 9 genes.
The model file names no subsystems; reactions are grouped by the subsystem or pathway that their identifiers have in BiGG, VMH, KEGG or MetaCyc, so a group may be only a fragment of its pathway.

reaction | equation | compartment | EC | gene rule | PMID
CoA:apo-[acyl-carrier-protein] pantetheinephosphotransferase | CoA + apo-ACP ⇌ Adenosine 3-5-bisphosphate + ACP | cytosol | 2.7.8.-, 2.7.8.7 | Annotated_genome.CDS.3112 | -
ATP:pantothenate 4'-phosphotransferase | ATP + PAN → ADP + H+ + 4-phosphopantothenate | cytosol | 2.7.1.33 | Annotated_genome.CDS.746 | -
(R)-4'-Phosphopantothenate:L-cysteine ligase | CTP + L-Cysteine + 4-phosphopantothenate → PPi + CMP + 2 H+ + (R)-4'-Phosphopantothenoyl-L-cysteine | cytosol | 6.3.2.5 | Annotated_genome.CDS.4366 | -
N-[(R)-4'-Phosphopantothenoyl]-L-cysteine carboxy-lyase | H+ + (R)-4'-Phosphopantothenoyl-L-cysteine → CO2 + Phosphopantetheine | cytosol | 4.1.1.36 | Annotated_genome.CDS.4366 | -
ATP:pantetheine-4'-phosphate adenylyltransferase | ATP + Phosphopantetheine → PPi + Dephospho-CoA | cytosol | 2.7.7.3 | Annotated_genome.CDS.3281 | -
ATP:dephospho-CoA 3'-phosphotransferase | ATP + Dephospho-CoA → ADP + CoA + H+ | cytosol | 2.7.1.24 | Annotated_genome.CDS.680 | -
(R)-4'-Phosphopantothenate:L-cysteine ligase | ATP + L-Cysteine + 4-phosphopantothenate → PPi + AMP + 2 H+ + (R)-4'-Phosphopantothenoyl-L-cysteine | cytosol | 6.3.2.51, 6.3.2.5 | Annotated_genome.CDS.4366 | -
ATP:pantothenate 4'-phosphotransferase | ATP + N-Pantothenoylcysteine → ADP + H+ + (R)-4'-Phosphopantothenoyl-L-cysteine | cytosol | 2.7.1.33 | Annotated_genome.CDS.746 | -
(R)-Pantoate:NADP+ 2-oxidoreductase | NADP + Pantoate ⇌ NADPH + H+ + 2-Dehydropantoate | cytosol | 1.1.1.169 | Annotated_genome.CDS.4186 | -
5,10-Methylenetetrahydrofolate:3-methyl-2-oxobutanoate hydroxymethyltransferase | H2O + 3-Methyl-2-oxobutanoate + 5-10-Methylenetetrahydrofolate ⇌ Tetrahydrofolate + 2-Dehydropantoate | cytosol | 2.1.2.11 | Annotated_genome.CDS.1002 | -
ATP:pantothenate 4'-phosphotransferase | ATP + Pantetheine → ADP + H+ + Phosphopantetheine | cytosol | 2.7.1.34, 2.7.1.33 | Annotated_genome.CDS.746 | -
2,3-Dihydroxy-3-methylbutanoate:NADP+ oxidoreductase (isomerizing) | NADPH + H+ + ALCTT ⇌ NADP + 2,3-Dihydroxy-isovalerate | cytosol | 1.1.1.86 | Annotated_genome.CDS.1712 | -
2,3-Dihydroxy-3-methylbutanoate hydro-lyase | 2,3-Dihydroxy-isovalerate → H2O + 3-Methyl-2-oxobutanoate | cytosol | 4.2.1.9 | Annotated_genome.CDS.4381 | -

Subsystem: Pantothenate and CoA biosynthesis